Microbial metabolism in diverse environments - Acinetobacter sp. BHS4 (part 3 of 3)
KEGG pathway acie01120
Organism: Acinetobacter sp. BHS4 (Prokaryotes > Bacteria > other Gammaproteobacteria > Acinetobacter)
The steps and any description are KEGG's general ones. This genome's genes are matched to them by orthology.

## Further reactions
* D-Glucose 1-phosphate <=> UDP-glucose. UTP + D-Glucose 1-phosphate <=> Diphosphate + UDP-glucose (R00289, EC 2.7.7.9). Catalysed by UTP--glucose-1-phosphate uridylyltransferase: galU (KIP84_18235).
* UDP-glucose <=> UDP-glucuronate. UDP-glucose + H2O + 2 NAD+ <=> UDP-glucuronate + 2 NADH + 2 H+ (R00286, EC 1.1.1.22). Catalysed by UDPglucose 6-dehydrogenase: KIP84_18230.
* O-Phospho-L-serine <=> L-Serine. O-Phospho-L-serine + H2O <=> L-Serine + Orthophosphate (R00582, EC 3.1.3.3). Catalysed by phosphoserine phosphatase: serB (KIP84_00480); phosphoserine / homoserine phosphotransferase: thrH (KIP84_03630).
* (R)-Lactate <=> Pyruvate. (R)-Lactate + NAD+ <=> Pyruvate + NADH + H+ (R00704, EC 1.1.1.28). Catalysed by D-lactate dehydrogenase (quinone): dld (KIP84_18195).
* Ethanol <=> Acetaldehyde. Ethanol + NADP+ <=> Acetaldehyde + NADPH + H+ (R00746, EC 1.1.1.2). Catalysed by alcohol/geraniol dehydrogenase (NADP+): KIP84_00230.
* Ethanol <=> Acetaldehyde. Ethanol + NAD+ <=> Acetaldehyde + NADH + H+ (R00754, EC 1.1.1.1). Catalysed by alcohol dehydrogenase: KIP84_03940, KIP84_07120; S-(hydroxymethyl)glutathione dehydrogenase / alcohol dehydrogenase: KIP84_08710; alcohol dehydrogenase: KIP84_06830.
* D-Fructose 1-phosphate <=> Glycerone phosphate. D-Fructose 1-phosphate <=> Glycerone phosphate + D-Glyceraldehyde (R02568, EC 4.1.2.13). Catalysed by fructose-bisphosphate aldolase, class II: fba.
* alpha-D-Glucose <=> beta-D-Glucose (R01602, EC 5.1.3.3). Catalysed by aldose 1-epimerase: KIP84_13695.
* D-Glucose 1-phosphate <=> alpha-D-Glucose 6-phosphate (R00959, EC 5.4.2.2). Catalysed by phosphomannomutase / phosphoglucomutase: KIP84_14125.
* Butanal <=> Butanoyl-CoA. Butanal + CoA + NAD+ <=> Butanoyl-CoA + NADH + H+ (R01172, EC 1.2.1.10, 1.2.1.87). Catalysed by acetaldehyde/propanal dehydrogenase: KIP84_08185.
* Butanoyl-CoA <=> Crotonoyl-CoA. Butanoyl-CoA + FAD <=> FADH2 + Crotonoyl-CoA (R01175, EC 1.3.8.1). Catalysed by butyryl-CoA dehydrogenase: KIP84_18000.
* Cholesterol <=> Cholest-4-en-3-one. Cholesterol + Oxygen <=> Cholest-4-en-3-one + Hydrogen peroxide (R01459, EC 1.1.3.6). Catalysed by cholesterol oxidase: KIP84_12835.
* Pyridoxamine <=> Pyridoxal. Pyridoxamine + H2O + Oxygen <=> Pyridoxal + Ammonia + Hydrogen peroxide (R01710, EC 1.4.3.5). Catalysed by pyridoxamine 5'-phosphate oxidase: pdxH (KIP84_00830).
* Pyridoxine <=> Pyridoxal. Pyridoxine + Oxygen <=> Pyridoxal + Hydrogen peroxide (R01711, EC 1.4.3.5). Catalysed by pyridoxamine 5'-phosphate oxidase: pdxH.
* L-Homoserine <=> O-Phospho-L-homoserine. ATP + L-Homoserine <=> ADP + O-Phospho-L-homoserine (R01771, EC 2.7.1.39). Catalysed by phosphoserine / homoserine phosphotransferase: thrH; homoserine kinase type II: KIP84_01315.
* O-Phospho-L-homoserine <=> L-Threonine. O-Phospho-L-homoserine + H2O <=> L-Threonine + Orthophosphate (R01466, EC 4.2.3.1). Catalysed by threonine synthase: KIP84_17400.
* L-Homoserine <=> L-Aspartate 4-semialdehyde. L-Homoserine + NAD+ <=> L-Aspartate 4-semialdehyde + NADH + H+ (R01773, EC 1.1.1.3). Catalysed by homoserine dehydrogenase: KIP84_09040, KIP84_17395.
* L-Homoserine <=> L-Aspartate 4-semialdehyde. L-Homoserine + NADP+ <=> L-Aspartate 4-semialdehyde + NADPH + H+ (R01775, EC 1.1.1.3). Catalysed by homoserine dehydrogenase: KIP84_09040, KIP84_17395.
* L-Homoserine <=> O-Succinyl-L-homoserine. Succinyl-CoA + L-Homoserine <=> CoA + O-Succinyl-L-homoserine (R01777, EC 2.3.1.46). Catalysed by homoserine O-acetyltransferase/O-succinyltransferase: KIP84_16205.
* N-Succinyl-LL-2,6-diaminoheptanedioate <=> LL-2,6-Diaminoheptanedioate. N-Succinyl-LL-2,6-diaminoheptanedioate + H2O <=> Succinate + LL-2,6-Diaminoheptanedioate (R02734, EC 3.5.1.18). Catalysed by succinyl-diaminopimelate desuccinylase: dapE (KIP84_03425).
* LL-2,6-Diaminoheptanedioate <=> meso-2,6-Diaminoheptanedioate (R02735, EC 5.1.1.7). Catalysed by diaminopimelate epimerase: dapF (KIP84_04445).
* meso-2,6-Diaminoheptanedioate <=> L-Lysine. meso-2,6-Diaminoheptanedioate <=> L-Lysine + CO2 (R00451, EC 4.1.1.20). Catalysed by diaminopimelate decarboxylase: lysA (KIP84_04440).
* 4-Hydroxy-3-methoxy-benzaldehyde <=> Vanillate. 4-Hydroxy-3-methoxy-benzaldehyde + NAD+ + H2O <=> Vanillate + NADH + H+ (R05699, EC 1.2.1.67). Catalysed by vanillin dehydrogenase: KIP84_12905.
* Vanillate <=> 3,4-Dihydroxybenzoate. Vanillate + Oxygen + NADH + H+ <=> 3,4-Dihydroxybenzoate + NAD+ + H2O + Formaldehyde (R05274, EC 1.14.13.82). Catalysed by vanillate monooxygenase: KIP84_12870; vanillate monooxygenase ferredoxin subunit: KIP84_12875.
* L-Fuculose 1-phosphate <=> (S)-Lactaldehyde + Glycerone phosphate. L-Fuculose 1-phosphate <=> Glycerone phosphate + (S)-Lactaldehyde (R02262, EC 4.1.2.17). Catalysed by L-fuculose-phosphate aldolase: KIP84_17510.
* D-Fructose <=> D-Fructose 1-phosphate. Protein N(pi)-phospho-L-histidine + D-Fructose <=> Protein histidine + D-Fructose 1-phosphate (R03232, EC 2.7.1.202). Catalysed by fructose PTS system EIIBC or EIIC component: KIP84_07640.
* 2-Carboxy-2,5-dihydro-5-oxofuran-2-acetate <=> 3-Carboxy-cis,cis-muconate (R03307, EC 5.5.1.2). Catalysed by 3-carboxy-cis,cis-muconate cycloisomerase: KIP84_07955.
* 2-Carboxy-2,5-dihydro-5-oxofuran-2-acetate <=> 2-Oxo-2,3-dihydrofuran-5-acetate. 2-Carboxy-2,5-dihydro-5-oxofuran-2-acetate <=> 2-Oxo-2,3-dihydrofuran-5-acetate + CO2 (R03470, EC 4.1.1.44). Catalysed by 4-carboxymuconolactone decarboxylase: KIP84_05600, pcaC (KIP84_07970).
* Geraniol <=> Geranial. Geraniol + NADP+ <=> Geranial + NADPH + H+ (R03581, EC 1.1.1.183). Catalysed by alcohol/geraniol dehydrogenase (NADP+): KIP84_00230.
* Geranoyl-CoA <=> 3-(4-Methylpent-3-en-1-yl)pent-2-enedioyl-CoA. ATP + Geranoyl-CoA + HCO3- <=> ADP + Orthophosphate + 3-(4-Methylpent-3-en-1-yl)pent-2-enedioyl-CoA (R03494, EC 6.4.1.5). Catalysed by geranyl-CoA carboxylase alpha subunit: KIP84_02600; geranyl-CoA carboxylase beta subunit: KIP84_02585.
* 3-(4-Methylpent-3-en-1-yl)pent-2-enedioyl-CoA <=> 3-Hydroxy-3-(4-methylpent-3-en-1-yl)glutaryl-CoA. 3-Hydroxy-3-(4-methylpent-3-en-1-yl)glutaryl-CoA <=> 3-(4-Methylpent-3-en-1-yl)pent-2-enedioyl-CoA + H2O (R03493, EC 4.2.1.57). Catalysed by isohexenylglutaconyl-CoA hydratase: KIP84_02595.
* 3-Hydroxy-3-(4-methylpent-3-en-1-yl)glutaryl-CoA <=> 7-Methyl-3-oxo-6-octenoyl-CoA. 3-Hydroxy-3-(4-methylpent-3-en-1-yl)glutaryl-CoA <=> 7-Methyl-3-oxo-6-octenoyl-CoA + Acetate (R08090, EC 4.1.3.4). Catalysed by hydroxymethylglutaryl-CoA lyase: KIP84_10645.
* 7-Methyl-3-oxo-6-octenoyl-CoA <=> 5-Methylhex-4-enoyl-CoA + Acetyl-CoA. 7-Methyl-3-oxo-6-octenoyl-CoA + CoA <=> 5-Methylhex-4-enoyl-CoA + Acetyl-CoA (R08091, EC 2.3.1.16). Catalysed by acetyl-CoA acyltransferase: fadA.
* (2E)-5-Methylhexa-2,4-dienoyl-CoA <=> 3-Hydroxy-5-methylhex-4-enoyl-CoA. (2E)-5-Methylhexa-2,4-dienoyl-CoA + H2O <=> 3-Hydroxy-5-methylhex-4-enoyl-CoA (R08093, EC 4.2.1.17). Catalysed by enoyl-CoA hydratase: KIP84_10705, KIP84_10915, KIP84_17995; 3-hydroxyacyl-CoA dehydrogenase / enoyl-CoA hydratase / 3-hydroxybutyryl-CoA epimerase: KIP84_03155; 3-hydroxyacyl-CoA dehydrogenase / enoyl-CoA hydratase / 3-hydroxybutyryl-CoA epimerase / enoyl-CoA isomerase: fadB.
* 3-Hydroxy-5-methylhex-4-enoyl-CoA <=> 5-Methyl-3-oxo-4-hexenoyl-CoA. 3-Hydroxy-5-methylhex-4-enoyl-CoA + NAD+ <=> 5-Methyl-3-oxo-4-hexenoyl-CoA + NADH + H+ (R08094, EC 1.1.1.35). Catalysed by 3-hydroxyacyl-CoA dehydrogenase / enoyl-CoA hydratase / 3-hydroxybutyryl-CoA epimerase: KIP84_03155; 3-hydroxyacyl-CoA dehydrogenase / enoyl-CoA hydratase / 3-hydroxybutyryl-CoA epimerase / enoyl-CoA isomerase: fadB.
* 5-Methyl-3-oxo-4-hexenoyl-CoA <=> 3-Methylcrotonyl-CoA. 5-Methyl-3-oxo-4-hexenoyl-CoA + CoA <=> 3-Methylcrotonyl-CoA + Acetyl-CoA (R08095, EC 2.3.1.16). Catalysed by acetyl-CoA acyltransferase: fadA.
* 2-Aminoethylphosphonate <=> Phosphonoacetaldehyde. 2-Aminoethylphosphonate + Pyruvate <=> Phosphonoacetaldehyde + L-Alanine (R04152, EC 2.6.1.37). Catalysed by 2-aminoethylphosphonate-pyruvate transaminase: phnW (KIP84_10770).
* O-Phospho-L-serine <=> 3-Phosphonooxypyruvate. O-Phospho-L-serine + 2-Oxoglutarate <=> 3-Phosphonooxypyruvate + L-Glutamate (R04173, EC 2.6.1.52). Catalysed by phosphoserine aminotransferase: serC (KIP84_04500).
* 2,3,4,5-Tetrahydrodipicolinate <=> (2S,4S)-4-Hydroxy-2,3,4,5-tetrahydrodipicolinate. 2,3,4,5-Tetrahydrodipicolinate + NAD+ + H2O <=> (2S,4S)-4-Hydroxy-2,3,4,5-tetrahydrodipicolinate + NADH + H+ (R04198, EC 1.17.1.8). Catalysed by 4-hydroxy-tetrahydrodipicolinate reductase: dapB (KIP84_00190).
* 2,3,4,5-Tetrahydrodipicolinate <=> (2S,4S)-4-Hydroxy-2,3,4,5-tetrahydrodipicolinate. 2,3,4,5-Tetrahydrodipicolinate + NADP+ + H2O <=> (2S,4S)-4-Hydroxy-2,3,4,5-tetrahydrodipicolinate + NADPH + H+ (R04199, EC 1.17.1.8). Catalysed by 4-hydroxy-tetrahydrodipicolinate reductase: dapB.
* 3-Chloro-cis,cis-muconate <=> Protoanemonin. 3-Chloro-cis,cis-muconate <=> Protoanemonin + Hydrochloric acid + CO2 (R05390, EC 5.5.1.1). Catalysed by muconate cycloisomerase: KIP84_08165.
* 2,3,4,5-Tetrahydrodipicolinate <=> N-Succinyl-2-L-amino-6-oxoheptanedioate. Succinyl-CoA + 2,3,4,5-Tetrahydrodipicolinate + H2O <=> CoA + N-Succinyl-2-L-amino-6-oxoheptanedioate (R04365, EC 2.3.1.117). Catalysed by 2,3,4,5-tetrahydropyridine-2,6-dicarboxylate N-succinyltransferase: dapD (KIP84_04720).
* N-Succinyl-LL-2,6-diaminoheptanedioate <=> N-Succinyl-2-L-amino-6-oxoheptanedioate. N-Succinyl-LL-2,6-diaminoheptanedioate + 2-Oxoglutarate <=> N-Succinyl-2-L-amino-6-oxoheptanedioate + L-Glutamate (R04475, EC 2.6.1.17). Catalysed by acetylornithine/N-succinyldiaminopimelate aminotransferase: KIP84_07700; N-succinyldiaminopimelate aminotransferase: dapC (KIP84_10120).
* 4-Methylmuconolactone <=> 3-Methyl-cis,cis-hexadienedioate (R05300, EC 5.5.1.1). Catalysed by muconate cycloisomerase: KIP84_08165.
* trans-3-Chloro-2-propene-1-ol <=> trans-3-Chloroallyl aldehyde. trans-3-Chloro-2-propene-1-ol + NAD+ <=> trans-3-Chloroallyl aldehyde + NADH + H+ (R05233, EC 1.1.1.1). Catalysed by alcohol dehydrogenase: KIP84_03940, KIP84_07120; S-(hydroxymethyl)glutathione dehydrogenase / alcohol dehydrogenase: KIP84_08710; alcohol dehydrogenase: KIP84_06830.
* cis-3-Chloro-2-propene-1-ol <=> cis-3-Chloroallyl aldehyde. cis-3-Chloro-2-propene-1-ol + NAD+ <=> cis-3-Chloroallyl aldehyde + NADH + H+ (R05234, EC 1.1.1.1). Catalysed by alcohol dehydrogenase: KIP84_03940, KIP84_07120; S-(hydroxymethyl)glutathione dehydrogenase / alcohol dehydrogenase: KIP84_08710; alcohol dehydrogenase: KIP84_06830.
* 2,4-Dichlorophenol <=> 3,5-Dichlorocatechol. 2,4-Dichlorophenol + Oxygen + NADPH + H+ <=> 3,5-Dichlorocatechol + NADP+ + H2O (R03997, EC 1.14.13.20). Catalysed by 2,4-dichlorophenol 6-monooxygenase: KIP84_13070.
* 2-Hydroxy-6-oxoocta-2,4,7-trienoate <=> 2-Hydroxy-2,4-pentadienoate + Acrylic acid. 2-Hydroxy-6-oxoocta-2,4,7-trienoate + H2O <=> 2-Hydroxy-2,4-pentadienoate + Acrylic acid (R05362, EC 3.7.1.9). Catalysed by 2-hydroxymuconate-semialdehyde hydrolase: KIP84_08200.
* Phenylacetaldehyde <=> Phenylacetic acid. Phenylacetaldehyde + NAD+ + H2O <=> Phenylacetic acid + NADH + H+ (R02536, EC 1.2.1.39). Catalysed by phenylacetaldehyde dehydrogenase: KIP84_08130.
* Benzoylacetyl-CoA <=> Benzoyl-CoA. Benzoylacetyl-CoA + CoA <=> Benzoyl-CoA + Acetyl-CoA (R05506, EC 2.3.1.16). Catalysed by acetyl-CoA acyltransferase: fadA.
* 3-(2,3-Dihydroxyphenyl)propanoate <=> 2-Hydroxy-6-oxonona-2,4-diene-1,9-dioate. 3-(2,3-Dihydroxyphenyl)propanoate + Oxygen <=> 2-Hydroxy-6-oxonona-2,4-diene-1,9-dioate (R04376, EC 1.13.11.16). Catalysed by 2,3-dihydroxyphenylpropionate 1,2-dioxygenase: KIP84_08230.
* 3-(3-Hydroxyphenyl)propanoic acid <=> 3-(2,3-Dihydroxyphenyl)propanoate. 3-(3-Hydroxyphenyl)propanoic acid + Oxygen + NADH + H+ <=> 3-(2,3-Dihydroxyphenyl)propanoate + H2O + NAD+ (R06786, EC 1.14.13.127). Catalysed by 3-(3-hydroxy-phenyl)propionate hydroxylase: KIP84_08255.
* Phenylpropanoate <=> cis-3-(Carboxy-ethyl)-3,5-cyclo-hexadiene-1,2-diol. Phenylpropanoate + Oxygen + NADH + H+ <=> cis-3-(Carboxy-ethyl)-3,5-cyclo-hexadiene-1,2-diol + NAD+ (R06782, EC 1.14.12.19). Catalysed by 3-phenylpropionate/trans-cinnamate dioxygenase ferredoxin reductase component: KIP84_08235, KIP84_13765; 3-phenylpropionate/trans-cinnamate dioxygenase subunit alpha: KIP84_08210; 3-phenylpropionate/trans-cinnamate dioxygenase subunit beta: KIP84_08215; 3-phenylpropionate/trans-cinnamate dioxygenase ferredoxin component: KIP84_08220.
* cis-3-(Carboxy-ethyl)-3,5-cyclo-hexadiene-1,2-diol <=> 3-(2,3-Dihydroxyphenyl)propanoate. cis-3-(Carboxy-ethyl)-3,5-cyclo-hexadiene-1,2-diol + NAD+ <=> 3-(2,3-Dihydroxyphenyl)propanoate + NADH + H+ (R06784, EC 1.3.1.87). Catalysed by 2,3-dihydroxy-2,3-dihydrophenylpropionate dehydrogenase: hcaB.
* 4-Chlorophenol <=> 4-Chlorocatechol. 4-Chlorophenol + Oxygen + NADPH + H+ <=> 4-Chlorocatechol + NADP+ + H2O (R05441, EC 1.14.13.20). Catalysed by 2,4-dichlorophenol 6-monooxygenase: KIP84_13070.
* 4-Chlorocatechol <=> 3-Chloro-cis,cis-muconate. 4-Chlorocatechol + Oxygen <=> 3-Chloro-cis,cis-muconate (R04258, EC 1.13.11.1). Catalysed by catechol 1,2-dioxygenase: catA.
* Urea-1-carboxylate <=> CO2. Urea-1-carboxylate + H2O <=> 2 CO2 + 2 Ammonia (R00005, EC 3.5.1.54). Catalysed by allophanate hydrolase: atzF (KIP84_11160).
* Ferulate <=> Feruloyl-CoA. Ferulate + CoA + ATP <=> Feruloyl-CoA + Products of ATP breakdown (R05744, EC 6.2.1.34). Catalysed by trans-feruloyl-CoA synthase: KIP84_12910.
* 1-Hydroxymethylnaphthalene <=> 1-Naphthaldehyde. 1-Hydroxymethylnaphthalene + NAD+ <=> 1-Naphthaldehyde + NADH + H+ (R06917, EC 1.1.1.1). Catalysed by alcohol dehydrogenase: KIP84_03940, KIP84_07120; S-(hydroxymethyl)glutathione dehydrogenase / alcohol dehydrogenase: KIP84_08710; alcohol dehydrogenase: KIP84_06830.
* (2-Naphthyl)methanol <=> 2-Naphthaldehyde. (2-Naphthyl)methanol + NAD+ <=> 2-Naphthaldehyde + NADH + H+ (R06927, EC 1.1.1.1). Catalysed by alcohol dehydrogenase: KIP84_03940, KIP84_07120; S-(hydroxymethyl)glutathione dehydrogenase / alcohol dehydrogenase: KIP84_08710; alcohol dehydrogenase: KIP84_06830.
* 2-Phenylacetamide <=> Phenylacetic acid. 2-Phenylacetamide + H2O <=> Phenylacetic acid + Ammonia (R02540, EC 3.5.1.4). Catalysed by amidase: KIP84_08070.
* Thiobenzamide <=> Thiobenzamide S-oxide. Thiobenzamide + Oxygen + NADPH + H+ <=> Thiobenzamide S-oxide + NADP+ + H2O (R07836, EC 1.14.13.-). Catalysed by monooxygenase: KIP84_02335.
* Thiobenzamide S-oxide <=> Thiobenzamide S,S-dioxide. Thiobenzamide S-oxide + NADPH + H+ + Oxygen <=> Thiobenzamide S,S-dioxide + NADP+ + H2O (R07837, EC 1.14.13.-). Catalysed by monooxygenase: KIP84_02335.
* Benzamide <=> Benzoate. Benzamide + H2O <=> Benzoate + Ammonia (R05590, EC 3.5.1.4). Catalysed by amidase: KIP84_08070.
* Trinitrotoluene <=> 4-Hydroxylamino-2,6-dinitrotoluene. Trinitrotoluene + 2 NADPH + 2 H+ <=> 4-Hydroxylamino-2,6-dinitrotoluene + 2 NADP+ + H2O (R08014, EC 1.-.-.-). Catalysed by nitroreductase / dihydropteridine reductase: nfsB (KIP84_06775); N-ethylmaleimide reductase: KIP84_15720.
* Trinitrotoluene <=> 4-Hydroxylamino-2,6-dinitrotoluene. Trinitrotoluene + 2 NADH + 2 H+ <=> 4-Hydroxylamino-2,6-dinitrotoluene + 2 NAD+ + H2O (R08017, EC 1.-.-.-). Catalysed by nitroreductase / dihydropteridine reductase: nfsB; N-ethylmaleimide reductase: KIP84_15720.
* Trinitrotoluene <=> 2-Hydroxylamino-4,6-dinitrotoluene. Trinitrotoluene + 2 NADH + 2 H+ <=> 2-Hydroxylamino-4,6-dinitrotoluene + 2 NAD+ + H2O (R08042, EC 1.-.-.-). Catalysed by nitroreductase / dihydropteridine reductase: nfsB; N-ethylmaleimide reductase: KIP84_15720.
* Nerol <=> cis-Citral. Nerol + NADP+ <=> cis-Citral + NADPH + H+ (R08083, EC 1.1.1.183). Catalysed by alcohol/geraniol dehydrogenase (NADP+): KIP84_00230.
* Links (R)-(+)-Citronellal and Citronellate. (R)-(+)-Citronellal + NAD+ + H2O <=> Citronellate + NADH + H+ (R08087, EC 1.2.1.-). Catalysed by citronellol/citronellal dehydrogenase: KIP84_02580.
* Citronellate <=> Citronellyl-CoA. Citronellate + CoA + ATP <=> Citronellyl-CoA + AMP + Diphosphate (R08088, EC 6.2.1.-). Catalysed by citronellyl-CoA synthetase: KIP84_16575.
* Citronellyl-CoA <=> Geranoyl-CoA. Citronellyl-CoA + Acceptor <=> Geranoyl-CoA + Reduced acceptor (R08089, EC 1.3.99.-). Catalysed by citronellyl-CoA dehydrogenase: KIP84_02590.
* Links (S)-(-)-Citronellal and Citronellate. (S)-(-)-Citronellal + NAD+ + H2O <=> Citronellate + NADH + H+ (R08096, EC 1.2.1.-). Catalysed by citronellol/citronellal dehydrogenase: KIP84_02580.
* 2-Fluorobenzoate <=> 2-Fluorocyclohexadiene-cis,cis-1,2-diol-1-carboxylate. 2-Fluorobenzoate + NADH + H+ + Oxygen <=> 2-Fluorocyclohexadiene-cis,cis-1,2-diol-1-carboxylate + NAD+ (R08100, EC 1.14.12.10). Catalysed by benzoate/toluate 1,2-dioxygenase subunit alpha: benA; benzoate/toluate 1,2-dioxygenase subunit beta: benB; benzoate/toluate 1,2-dioxygenase reductase component: KIP84_12175.
* 2-Fluorobenzoate <=> 6-Fluorocyclohexadiene-cis,cis-1,2-diol-1-carboxylate. 2-Fluorobenzoate + NADH + H+ + Oxygen <=> 6-Fluorocyclohexadiene-cis,cis-1,2-diol-1-carboxylate + NAD+ (R08101, EC 1.14.12.10). Catalysed by benzoate/toluate 1,2-dioxygenase subunit alpha: benA; benzoate/toluate 1,2-dioxygenase subunit beta: benB; benzoate/toluate 1,2-dioxygenase reductase component: KIP84_12175.
* 3-Fluorocatechol <=> 2-Fluoro-cis,cis-muconate. 3-Fluorocatechol + Oxygen <=> 2-Fluoro-cis,cis-muconate (R08114, EC 1.13.11.1). Catalysed by catechol 1,2-dioxygenase: catA.
* 4-Fluorocatechol <=> 3-Fluoro-cis,cis-muconate. 4-Fluorocatechol + Oxygen <=> 3-Fluoro-cis,cis-muconate (R08115, EC 1.13.11.1). Catalysed by catechol 1,2-dioxygenase: catA.
* 3-Fluoro-cis,cis-muconate <=> 4-Fluoromuconolactone (R08116, EC 5.5.1.1). Catalysed by muconate cycloisomerase: KIP84_08165.
* 3-Fluorobenzoate <=> 3-Fluorocyclohexadiene-cis,cis-1,2-diol-1-carboxylate. 3-Fluorobenzoate + NADH + Oxygen + H+ <=> 3-Fluorocyclohexadiene-cis,cis-1,2-diol-1-carboxylate + NAD+ (R08108, EC 1.14.12.10). Catalysed by benzoate/toluate 1,2-dioxygenase subunit alpha: benA; benzoate/toluate 1,2-dioxygenase subunit beta: benB; benzoate/toluate 1,2-dioxygenase reductase component: KIP84_12175.
* 3-Fluorocyclohexadiene-cis,cis-1,2-diol-1-carboxylate <=> 3-Fluorocatechol. 3-Fluorocyclohexadiene-cis,cis-1,2-diol-1-carboxylate + NAD+ <=> 3-Fluorocatechol + NADH + CO2 + H+ (R08111, EC 1.3.1.25). Catalysed by dihydroxycyclohexadiene carboxylate dehydrogenase: KIP84_12180.
* 3-Fluorobenzoate <=> 5-Fluorocyclohexadiene-cis,cis-1,2-diol-1-carboxylate. 3-Fluorobenzoate + NADH + H+ + Oxygen <=> 5-Fluorocyclohexadiene-cis,cis-1,2-diol-1-carboxylate + NAD+ (R08109, EC 1.14.12.10). Catalysed by benzoate/toluate 1,2-dioxygenase subunit alpha: benA; benzoate/toluate 1,2-dioxygenase subunit beta: benB; benzoate/toluate 1,2-dioxygenase reductase component: KIP84_12175.
* 5-Fluorocyclohexadiene-cis,cis-1,2-diol-1-carboxylate <=> 4-Fluorocatechol. 5-Fluorocyclohexadiene-cis,cis-1,2-diol-1-carboxylate + NAD+ <=> 4-Fluorocatechol + NADH + CO2 + H+ (R08112, EC 1.3.1.25). Catalysed by dihydroxycyclohexadiene carboxylate dehydrogenase: KIP84_12180.
* 4-Fluorobenzoate <=> 4-Fluorocyclohexadiene-cis,cis-1,2-diol-1-carboxylate. 4-Fluorobenzoate + NADH + H+ + Oxygen <=> 4-Fluorocyclohexadiene-cis,cis-1,2-diol-1-carboxylate + NAD+ (R08110, EC 1.14.12.10). Catalysed by benzoate/toluate 1,2-dioxygenase subunit alpha: benA; benzoate/toluate 1,2-dioxygenase subunit beta: benB; benzoate/toluate 1,2-dioxygenase reductase component: KIP84_12175.
* 4-Fluorocyclohexadiene-cis,cis-1,2-diol-1-carboxylate <=> 4-Fluorocatechol. 4-Fluorocyclohexadiene-cis,cis-1,2-diol-1-carboxylate + NAD+ <=> 4-Fluorocatechol + NADH + CO2 + H+ (R08113, EC 1.3.1.25). Catalysed by dihydroxycyclohexadiene carboxylate dehydrogenase: KIP84_12180.
* Tetrachlorocatechol <=> Tetrachloro-cis,cis-muconate. Tetrachlorocatechol + Oxygen <=> Tetrachloro-cis,cis-muconate (R09134, EC 1.13.11.1). Catalysed by catechol 1,2-dioxygenase: catA.
* (R)-Lactate <=> Methylglyoxal. (R)-Lactate <=> Methylglyoxal + H2O (R09796, EC 4.2.1.130). Catalysed by D-lactate dehydratase / protein deglycase: hchA (KIP84_03675).
* Links beta-Citronellol and (R)-(+)-Citronellal. beta-Citronellol + NAD+ <=> (R)-(+)-Citronellal + NADH + H+ (R10125, EC 1.1.1.-). Catalysed by citronellol/citronellal dehydrogenase: KIP84_02580.
* Links (-)-Citronellol and (S)-(-)-Citronellal. (-)-Citronellol + NAD+ <=> (S)-(-)-Citronellal + NADH + H+ (R10126, EC 1.1.1.-). Catalysed by citronellol/citronellal dehydrogenase: KIP84_02580.
* Methanesulfonic acid <=> Sulfite. Methanesulfonic acid + Reduced FMN + Oxygen <=> FMN + Sulfite + H2O + Formaldehyde (R10206, EC 1.14.14.34, 1.14.14.5). Catalysed by FMN reductase: msuE (KIP84_00900); alkanesulfonate monooxygenase: ssuD (KIP84_18425).
* 2-Aminoethylphosphonate <=> Phosphonoacetaldehyde. 2-Aminoethylphosphonate + Oxygen + H2O <=> Phosphonoacetaldehyde + Ammonia + Hydrogen peroxide (R13389, EC 1.5.3.27). Catalysed by 2-(methylaminoethyl)phosphonate oxidase: KIP84_10775.
* 3,24-Dioxocholest-4-en-26-oyl-CoA <=> 3-Oxochol-4-en-24-oyl-CoA. 3,24-Dioxocholest-4-en-26-oyl-CoA + CoA <=> 3-Oxochol-4-en-24-oyl-CoA + Propanoyl-CoA (R13467, EC 2.3.1.16). Catalysed by acetyl-CoA acyltransferase: fadA.
* 3,22-Dioxochol-4-en-24-oyl-CoA <=> 3-Oxopregnene-20-carboxyl-CoA. 3,22-Dioxochol-4-en-24-oyl-CoA + CoA <=> 3-Oxopregnene-20-carboxyl-CoA + Acetyl-CoA (R13471, EC 2.3.1.16). Catalysed by acetyl-CoA acyltransferase: fadA.
* 3-[(3aS,4S,5R,7aS)-5-Hydroxy-7a-methyl-1-oxooctahydro-1H-inden-4-yl]-3-oxopropanoyl-CoA <=> (3aS,4S,5R,7aS)-5-Hydroxy-7a-methyl-1-oxooctahydro-1H-indene-4-carboxyl-CoA + Acetyl-CoA. 3-[(3aS,4S,5R,7aS)-5-Hydroxy-7a-methyl-1-oxooctahydro-1H-inden-4-yl]-3-oxopropanoyl-CoA + CoA <=> (3aS,4S,5R,7aS)-5-Hydroxy-7a-methyl-1-oxooctahydro-1H-indene-4-carboxyl-CoA + Acetyl-CoA (R13479, EC 2.3.1.16). Catalysed by acetyl-CoA acyltransferase: fadA.
* 9-Carboxy-6-methyl-3,7-dioxononanoyl-CoA <=> 7-Carboxy-4-methyl-5-oxoheptanoyl-CoA. 9-Carboxy-6-methyl-3,7-dioxononanoyl-CoA + CoA <=> 7-Carboxy-4-methyl-5-oxoheptanoyl-CoA + Acetyl-CoA (R13483, EC 2.3.1.16). Catalysed by acetyl-CoA acyltransferase: fadA.
* Guanidine <=> Carboxyguanidine. ATP + Guanidine + HCO3- <=> ADP + Orthophosphate + Carboxyguanidine (R13626, EC 6.3.4.26). Catalysed by urea/guanidine carboxylase: uca (KIP84_11185).
* Carboxyguanidine <=> Urea-1-carboxylate. Carboxyguanidine + H2O <=> Urea-1-carboxylate + Ammonia (R13628, EC 3.5.1.140). Catalysed by carboxyguanidine deiminase: KIP84_11195; carboxyguanidine deiminase: KIP84_11190.

## Other genes on the map
* KIP84_03170: CoA transferase [K01796; EC 5.1.99.4]
* fdx (KIP84_09410): ISC system 2Fe-2S type ferredoxin [K04755]
* sfnG (KIP84_00895): dimethyl sulfone monooxygenase SfnG [K17228; EC 1.14.14.35]
* KIP84_12900: p-hydroxycinnamoyl CoA hydratase/lyase [K18383; EC 4.1.2.61]

## Modules complete in this genome
* Pentose phosphate pathway, non-oxidative phase, fructose-6P => ribose-5P (M00007)
* Benzene degradation, benzene => catechol (M00548)
* Benzoate degradation, benzoate => catechol / methylbenzoate => methylcatechol (M00551)
* Anthranilate degradation, anthranilate => catechol (M00637)
* Catechol ortho-cleavage, catechol => 3-oxoadipate (M00568)
* Phosphate acetyltransferase-acetate kinase pathway, acetyl-CoA => acetate (M00579)
* CAM (Crassulacean acid metabolism), dark (M00168)
* Methylcitrate cycle (M00982)
